De Novo Triacylglycerol Biosynthesis TG(10:0/i-22:0/a-17:0) (SMP0032366, PW033265)

Organism: Homo sapiens
Category: Metabolite Pathway / Metabolic

Description
A triglyceride (TG, triacylglycerol, TAG, or triacylglyceride) is an ester derived from glycerol and three fatty acids. Triglycerides are the main constituents of body fat in humans and other animals, as well as vegetable fat. They are also present in the blood to enable the bidirectional transference of adipose fat and blood glucose from the liver, and are a major component of human skin oils. (Wikipedia) De novo biosynthesis of triglycerides is also known as the phosphatidic acid pathway, and it is mainly associated with the liver and adipose tissue. All membrane-localized enzymes are coloured dark green in the image. First, dihydroxyacetone phosphate (or glycerone phosphate) from glycolysis is used by the cytosolic enzyme glycerol-3-phosphate dehydrogenase [NAD(+)] to synthesize sn-glycerol 3-phosphate. Second, the mitochondrial outer membrane enzyme glycerol-3-phosphate acyltransferase esterifies an acyl-group to the sn-1 position of sn-glycerol 3-phosphate to form 1-acyl-sn-glycerol 3-phosphate (lysophosphatidic acid or LPA). The next three steps are localized to the endoplasmic reticulum membrane. The enzyme 1-acyl-sn-glycerol-3-phosphate acyltransferase converts LPA into phosphatidic acid (1,2-diacyl-sn-glycerol 3-phosphate) by esterifying an acyl-group to the sn-2 position of the glycerol backbone. Next, magnesium-dependent phosphatidate phosphatase catalyzes the conversion of phosphatidic acid into diacylglycerol. Last, the enzyme diacylglycerol O-acyltransferase synthesizes triacylglycerol from diacylglycerol and a fatty acyl-CoA.

Reactions and transport
1. NADH + Dihydroxyacetone phosphate + Hydrogen Ion => NAD + Glycerol 3-phosphate; catalysed by Glycerol-3-phosphate dehydrogenase [NAD(+)], cytoplasmic (GPD1)
2. Decanoyl-CoA + Glycerol 3-phosphate => Coenzyme A + LPA(10:0/0:0); catalysed by Glycerol-3-phosphate acyltransferase 1, mitochondrial (GPAM)
3. LPA(10:0/0:0) + Isodocosanoyl-CoA => Coenzyme A + PA(10:0/i-22:0); catalysed by 1-acyl-sn-glycerol-3-phosphate acyltransferase alpha (AGPAT1)
4. Water + PA(10:0/i-22:0) => DG(10:0/i-22:0/0:0) + Phosphate; catalysed by Phosphatidate phosphatase LPIN1 (LPIN1)
5. Anteisoheptadecanoyl-CoA + DG(10:0/i-22:0/0:0) => Coenzyme A + TG(10:0/i-22:0/a-17:0); catalysed by Diacylglycerol O-acyltransferase 1 (DGAT1)

Linked pathways
Glycolysis via Dihydroxyacetone phosphate

Proteins
Glycerol-3-phosphate acyltransferase 1, mitochondrial (GPAM, Q9HCL2); Glycerol-3-phosphate dehydrogenase [NAD(+)], cytoplasmic (GPD1, P21695); 1-acyl-sn-glycerol-3-phosphate acyltransferase alpha (AGPAT1, Q99943); Diacylglycerol O-acyltransferase 1 (DGAT1, O75907); Phosphatidate phosphatase LPIN1 (LPIN1, Q14693)

Metabolites
Anteisoheptadecanoyl-CoA; Coenzyme A; DG(10:0/i-22:0/0:0); Decanoyl-CoA; Dihydroxyacetone phosphate; Glycerol 3-phosphate; Hydrogen Ion; Isodocosanoyl-CoA; LPA(10:0/0:0); NAD; NADH; PA(10:0/i-22:0); Phosphate; TG(10:0/i-22:0/a-17:0); Water

References
PMID 18238778, PMID 21873652, PMID 16214399, PMID 8944226, PMID 24549054, PMID 7772607, PMID 14702039, PMID 17974005